Path2Models BMID000000140499: Synthesis and degradation of ketone bodies
Organism: Bacillus cereus (strain AH820)
3 reactions and 8 genes.
The model assigns no subsystems; reactions are grouped by the KEGG pathway of their KEGG reaction, so a group may be only a fragment of its pathway. Arrows are two-way because the pipeline did not curate directions.

1. Acetyl-CoA:acetyl-CoA C-acetyltransferase (MNXR341_i), EC 2.3.1.16, 2.3.1.9
   CoA + acetoacetyl-CoA(4-) <=> 2 acetyl-CoA(4-)  (intracellular)
   Genes: BCAH820_3041 or BCAH820_3638 or BCAH820_4043 or BCAH820_5437

2. (S)-3-hydroxy-3-methylglutaryl-CoA acetoacetate-lyase (acetyl-CoA-forming) (MNXR2984_i), EC 4.1.3.4
   acetoacetate + acetyl-CoA(4-) <=> (3S)-3-hydroxy-3-methylglutaryl-CoA(5-)  (intracellular)
   Genes: BCAH820_2563 or MetaCyc_GHSL_2576_MONOMER

3. (R)-3-Hydroxybutanoate:NAD+ oxidoreductase (MNXR943_i), EC 1.1.1.30
   (R)-3-hydroxybutanoate + NAD(+) <=> H(+) + NADH(2-) + acetoacetate  (intracellular)
   Genes: BCAH820_4051 or MetaCyc_GHSL_4064_MONOMER